One subsystem of BiGGr 562_30433, a genome-scale metabolic model of Escherichia coli (genome 562.30433): 208 reactions and 204 genes.
The model file names no subsystems; reactions are grouped by the subsystem or pathway that their identifiers have in BiGG, VMH, KEGG or MetaCyc, so a group may be only a fragment of its pathway.

- alpha-D-ribose 1-phosphate(2-) <=> D-ribofuranose 5-phosphate(2-) in the cytosol. phosphopentomutase (EC 5.4.2, 5.4.2.2, 5.4.2.7), encoded by MEKAAHDD_05150. Rhea 18793.
- H2O + D-ribofuranose 5-phosphate(2-) => phosphate + D-ribofuranose in the cytosol. ribose 5-phosphate phosphatase, encoded by MEKAAHDD_00872 or MEKAAHDD_03231 or MEKAAHDD_00698 or MEKAAHDD_02837 or MEKAAHDD_04391. Rhea 29471.
- ATP(4-) + D-ribofuranose => ADP(3-) + hydron + D-ribofuranose 5-phosphate(2-) in the cytosol. ribokinase (EC 2.7.1.15), encoded by MEKAAHDD_04453. Rhea 13697.
- ADP(3-) + propanoyl phosphate(2-) <=> ATP(4-) + propionate in the cytosol. Propionate kinase (EC 2.7.2.15), encoded by MEKAAHDD_03792. Rhea 23148.
- ATP(4-) + D-xylulose => ADP(3-) + hydron + D-xylulose 5-phosphate(2-) in the cytosol. xylulokinase (EC 2.7.1.17), encoded by MEKAAHDD_00061 or MEKAAHDD_04252. Rhea 10964.
- ATP(4-) + alpha-D-galactose <=> ADP(3-) + alpha-D-galactose 1-phosphate(2-) + hydron in the cytosol. galactokinase (EC 2.7.1.6), encoded by MEKAAHDD_00777. Rhea 13553.
- alpha-D-galactose 1-phosphate(2-) + UDP-alpha-D-glucose(2-) <=> D-glucopyranose 1-phosphate(2-) + UDP-alpha-D-galactose(2-) in the cytosol. UDPglucose--hexose-1-phosphate uridylyltransferase (EC 2.7.7.12), encoded by MEKAAHDD_00778.
- D-glucopyranose 1-phosphate(2-) <=> D-glucopyranose 6-phosphate(2-) in the cytosol. phosphoglucomutase (EC 5.4.2.2, 5.4.2.5, 5.4.2.8), encoded by MEKAAHDD_03231 or MEKAAHDD_00712 or MEKAAHDD_01594.
- D-glucopyranose 6-phosphate(2-) + UDP-alpha-D-glucose(2-) => hydron + alpha,alpha-trehalose 6-phosphate(2-) + UDP(3-) in the cytosol. alpha,alpha-trehalose-phosphate synthase (UDP-forming) (EC 2.4.1.15), encoded by MEKAAHDD_02339. Rhea 18889.
- trans-cinnamate + hydron + NADH(2-) + dioxygen => (E)-3-[(5S,6R)-5,6-dihydroxycyclohexa-1,3-dienyl]acrylate + NAD(1-) in the cytosol. Cinnamate dioxygenase (EC 1.14.12.19), encoded by MEKAAHDD_03070 and MEKAAHDD_03066 and MEKAAHDD_03068 and MEKAAHDD_03067. Rhea 25058.
- (E)-3-[(5S,6R)-5,6-dihydroxycyclohexa-1,3-dienyl]acrylate + NAD(1-) => trans-caffeate + hydron + NADH(2-) in the cytosol. 2,3-dihydroxycinnamate dehydrogenase (EC 1.3.1.87), encoded by MEKAAHDD_03069.
- trans-caffeate + dioxygen => hydron + 2-hydroxy-6-oxonona-2,4,7-trienedioate in the cytosol. 2,3-dihydroxycinnamate 1,2-dioxygenase (EC 1.13.11.16), encoded by MEKAAHDD_00380.
- hydron + (S)-lactaldehyde + NADH(2-) <=> (S)-propane-1,2-diol + NAD(1-) in the cytosol. lacaldehyde reductase (S-propane-1,2-diol forming) (EC 1.1.1.77), encoded by MEKAAHDD_03351. Rhea 15933.
- butanal + H2O + NAD(1-) => butyrate + 2 hydron + NADH(2-) in the cytosol. aldehyde dehydrogenase (butanal, NAD), no gene assigned. Rhea 69088.
- acetyl-CoA(4-) + butyrate => acetate + butyryl-CoA(4-) in the cytosol. Acetyl-CoA:butyrate-CoA transferase (EC 2.8.3.8), encoded by GAP. Rhea 30071.
- D-glyceraldehyde + hydron + NADH(2-) <=> glycerol + NAD(1-) in the cytosol. alcohol dehydrogenase (glycerol) (EC 1.1.1.21, 1.1.1.72), encoded by MEKAAHDD_01817 or MEKAAHDD_01459. Rhea 30027.
- ATP(4-) + glycerol => ADP(3-) + sn-glycerol 3-phosphate(2-) + hydron in the cytosol. glycerol kinase (EC 2.7.1.30), encoded by MEKAAHDD_04634. Rhea 21644.
- sn-glycerol 3-phosphate(2-) + H2O => glycerol + phosphate in the cytosol. glycerol-3-phosphatase (EC 3.1.3.2, 3.1.3.21), encoded by MEKAAHDD_00872 or MEKAAHDD_00698. Rhea 66372.
- glycerol + NAD(1-) => dihydroxyacetone + hydron + NADH(2-) in the cytosol. Glycerol dehydrogenase (EC 1.1.1.6), encoded by MEKAAHDD_04657. Rhea 13769.
- dihydroxyacetone + phosphonatoenolpyruvate => glycerone phosphate(2-) + pyruvate in the cytosol. Dihydroxyacetone phosphotransferase (EC 2.7.1.121), encoded by MEKAAHDD_01417 and MEKAAHDD_01415 and MEKAAHDD_02949 and MEKAAHDD_02948 and MEKAAHDD_01416. Rhea 18381.
- L-rhamnulose 1-phosphate(2-) <=> glycerone phosphate(2-) + (S)-lactaldehyde in the cytosol. Rhamnulose-1-phosphate aldolase (EC 4.1.2.19), encoded by MEKAAHDD_04610. Rhea 19689.
- D-tagatofuranose 1,6-bisphosphate(4-) <=> glycerone phosphate(2-) + glyceraldehyde 3-phosphate(2-) in the cytosol. Tagatose-bisphosphate aldolase (EC 4.1.2.40), encoded by (MEKAAHDD_03806 and MEKAAHDD_03813) or (MEKAAHDD_02610 and MEKAAHDD_02611).
- sn-glycerol 3-phosphate(2-) + NADP(3-) <=> glycerone phosphate(2-) + hydron + NADPH(4-) in the cytosol. glycerol-3-phosphate dehydrogenase (NADP) (EC 1.1.1.94), encoded by MEKAAHDD_04300. Rhea 11096.
- L-fuculose 1-phosphate(2-) <=> glycerone phosphate(2-) + (S)-lactaldehyde in the cytosol. L-fuculose 1-phosphate aldolase (EC 4.1.2.17), encoded by MEKAAHDD_03284 or MEKAAHDD_03352. Rhea 12933.
- glycerone phosphate(2-) + H2O => dihydroxyacetone + phosphate in the cytosol. alkaline phosphatase (EC 3.1.3, 3.1.3.1, 3.1.3.2), encoded by MEKAAHDD_03231. Rhea 51728.
- H2O + (S)-lactaldehyde + NAD(1-) => 2 hydron + (S)-lactate + NADH(2-) in the cytosol. lactaldehyde dehydrogenase (EC 1.2.1.22), encoded by MEKAAHDD_01883. Rhea 14277.
- NAD(1-) + D-glucitol 6-phosphate(2-) <=> beta-D-fructofuranose 6-phosphate(2-) + hydron + NADH(2-) in the cytosol. sorbitol-6-phosphate dehydrogenase (EC 1.1.1.140), encoded by MEKAAHDD_03247. Rhea 19837.
- alpha-D-mannose 6-phosphate(2-) <=> beta-D-fructofuranose 6-phosphate(2-) in the cytosol. mannose-6-phosphate isomerase (EC 5.3.1.8), encoded by MEKAAHDD_02006.
- D-mannitol 1-phosphate(2-) + NAD(1-) <=> beta-D-fructofuranose 6-phosphate(2-) + hydron + NADH(2-) in the cytosol. mannitol-1-phosphate 5-dehydrogenase (EC 1.1.1.17), encoded by MEKAAHDD_04289. Rhea 19661.
- beta-D-fructofuranose 6-phosphate(2-) + H2O => beta-D-fructofuranose + phosphate in the cytosol. D-fructose 6-phosphate phosphatase, encoded by MEKAAHDD_00872 or MEKAAHDD_04391 or MEKAAHDD_03231 or MEKAAHDD_02837 or MEKAAHDD_04528.
- D-glucopyranose <=> beta-D-fructofuranose in the cytosol. xylose isomerase (EC 5.3.1.5), encoded by MEKAAHDD_04253.
- ATP(4-) + beta-D-fructofuranose => ADP(3-) + beta-D-fructofuranose 6-phosphate(2-) + hydron in the cytosol. hexokinase (D-fructose:ATP) (EC 2.7.1.1, 2.7.1.4), encoded by MEKAAHDD_00421.
- D-psicose 6-phosphate(2-) <=> beta-D-fructofuranose 6-phosphate(2-) in the cytosol. Allulose 6-phosphate epimerase (EC 5.1.3, 5.1.3.-), encoded by GAP.
- galactitol 1-phosphate(2-) + NAD(1-) <=> hydron + NADH(2-) + D-tagatopyranose 1-phosphate(2-) in the cytosol. Galactitol-1-phosphate dehydrogenase (EC 1.1.1.251, 1.1.1.), encoded by MEKAAHDD_02606.
- D-mannonate + NAD(1-) <=> D-fructofuranuronate + hydron + NADH(2-) in the cytosol. Mannonate oxidoreductase (EC 1.1.1.57), encoded by MEKAAHDD_01740.
- D-glucopyranuronate <=> D-fructofuranuronate in the cytosol. glucuronate isomerase (D-glucuronate) (EC 5.3.1.12), encoded by MEKAAHDD_03767. Rhea 13049.
- D-altronate + NAD(1-) <=> hydron + NADH(2-) + D-tagaturonate in the cytosol. tagaturonate reductase (EC 1.1.1.58), encoded by MEKAAHDD_01769. Rhea 17813.
- 2-dehydro-L-idonate + hydron + NADH(2-) => L-idonate + NAD(1-) in the cytosol. 2-dehydro-L-gulonate reductase (NADH), encoded by MEKAAHDD_04241. Rhea 27818.
- 5-dehydro-D-gluconate + hydron + NADH(2-) <=> L-idonate + NAD(1-) in the cytosol. L-idonate 5-dehydrogenase (EC 1.1.1.264, 1.1.1.366), encoded by GAP. Rhea 21172.
- 3-(cis-5,6-dihydroxycyclohexa-1,3-dienyl)propanoate + NAD(1-) => 3-(2,3-dihydroxyphenyl)propanoate + hydron + NADH(2-) in the cytosol. 2,3-dihydroxyphenylpropionate dehydrogenase (EC 1.3.1.87), encoded by MEKAAHDD_03069. Rhea 25062.
- 3-(2,3-dihydroxyphenyl)propanoate + dioxygen => hydron + 2-hydroxy-6-oxonona-2,4-dienedioate in the cytosol. 2,3-dihydroxypheylpropionate 1,2-dioxygenase (EC 1.13.11.16), encoded by MEKAAHDD_00380.
- 2,5-didehydro-D-gluconate + hydron + NADPH(4-) => 5-dehydro-D-gluconate + NADP(3-) in the cytosol. 2,5-diketo-D-gluconate reductase (NADPH) (EC 1.1.1, 1.1.1.215), encoded by MEKAAHDD_04241. Rhea 27634.
- D-gluconate + NAD(1-) <=> 5-dehydro-D-gluconate + hydron + NADH(2-) in the cytosol. 5-keto-D-gluconate 5-reductase, encoded by MEKAAHDD_03401. Rhea 23940.
- 5-dehydro-D-gluconate + hydron + NADPH(4-) => L-idonate + NADP(3-) in the cytosol. L-indonate 5-dehydrogenase (NADP) (EC 1.1.1.264), encoded by GAP. Rhea 21176.
- acetaldehyde + H2O + NADP(3-) => acetate + 2 hydron + NADPH(4-) in the cytosol. aldehyde dehydrogenase (acetaldehyde, NADP) (EC 1.2.1.-, 1.2.1.4, 1.2.1.5), encoded by MEKAAHDD_04276 or MEKAAHDD_03692 or MEKAAHDD_03686 or MEKAAHDD_00524 or MEKAAHDD_05048. Rhea 25298.
- 2-dehydro-L-idonate + hydron + NADPH(4-) => L-idonate + NADP(3-) in the cytosol. 2-dehydro-L-gulonate reductase (NADPH), encoded by MEKAAHDD_04241. Rhea 29839.
- gamma-glutamyl-gamma-aminobutyraldehyde + H2O + NADP(3-) <=> 4-(L-gamma-glutamylamino)butanoate + 2 hydron + NADPH(4-) in the cytosol. gamma-glutamyl-gamma aminobutyric acid dehydrogenase (EC 1.2.1.-), encoded by MEKAAHDD_01575. Rhea 28410.
- 4-(L-gamma-glutamylamino)butanoate + H2O => gamma-aminobutyric acid + L-glutamate(1-) in the cytosol. gamma-glutamyl-gamma-aminobutyric acid hydrolase (EC 3.5.1.94), encoded by MEKAAHDD_01573. Rhea 19737.
- ATP(4-) + L-glutamate(1-) + 1,4-butanediammonium => ADP(3-) + gamma-L-glutamylputrescinium(1+) + hydron + phosphate in the cytosol. gamma glutamyl putrescine synthase (EC 6.3.1.11), encoded by MEKAAHDD_01572. Rhea 13633.
- gamma-L-glutamylputrescinium(1+) + H2O + dioxygen => gamma-glutamyl-gamma-aminobutyraldehyde + hydrogen peroxide + ammonium in the cytosol. gamma glutamyl putrescine oxidase, encoded by MEKAAHDD_01576. Rhea 28414.
- hydron + 3-hydroxypyruvate + NADPH(4-) => D-glycerate + NADP(3-) in the cytosol. Hydroxypyruvate reductase (NADPH) (EC 1.1.1, 1.1.1.79, 1.1.1.81), encoded by MEKAAHDD_01203 or MEKAAHDD_04241. Rhea 18657.
- H2O + NADP(3-) + propanal => 2 hydron + NADPH(4-) + propionate in the cytosol. aldehyde dehydrogenase (propanal, NADP), encoded by MEKAAHDD_04276 or MEKAAHDD_05048 or MEKAAHDD_03692. Rhea 27918.
- 3-dehydro-L-gulonate 6-phosphate + hydron => CO2 + L-xylulose 5-phosphate(2-) in the cytosol. 3-keto-L-gulonate 6-phosphate decarboxylase (EC 4.1.1.85), encoded by MEKAAHDD_04917 or MEKAAHDD_04269. Rhea 14353.
- L-xylulose 5-phosphate(2-) => L-ribulose 5-phosphate(2-) in the cytosol. L-xylulose 5-phosphate 3-epimerase (EC 5.-.-.-, 5.1.3.22), encoded by MEKAAHDD_04916 or MEKAAHDD_04270. Rhea 18497.
- L-ribulose 5-phosphate(2-) <=> D-xylulose 5-phosphate(2-) in the cytosol. L-ribulose-phosphate 4-epimerase (EC 5.1.3.4), encoded by MEKAAHDD_00059 or MEKAAHDD_04915 or MEKAAHDD_04271. Rhea 22368.
- 2,3-diketogulonate + hydron + NADH(2-) => 3-dehydro-L-gulonate + NAD(1-) in the cytosol. 2,3 dioxo-L-gulonate reductase (EC 1.1.1.130), encoded by MEKAAHDD_04263. Rhea 21924.
- 3-dehydro-L-gulonate + ATP(4-) => 3-dehydro-L-gulonate 6-phosphate + ADP(3-) + hydron in the cytosol. 3-keto-L-gulonate kinase (EC 2.7.1.53), encoded by MEKAAHDD_04268. Rhea 28222.
- 2,5-didehydro-D-gluconate + hydron + NADPH(4-) => 2-dehydro-L-idonate + NADP(3-) in the cytosol. 2,5-diketo-D-gluconate reductase, encoded by MEKAAHDD_03693 or MEKAAHDD_00204. Rhea 35111.
- 2-dehydro-L-idonate + hydron + NADH(2-) => D-gluconate + NAD(1-) in the cytosol. 2-Dehydro-L-gulonate reductase to gluconate (NADH), encoded by MEKAAHDD_04241.
- NAD(1-) + (-)-ureidoglycolate => hydron + NADH(2-) + oxalurate in the cytosol. ureidoglycolate dehydrogenase (EC 1.1.1.154, 1.1.1.350), encoded by MEKAAHDD_00544. Rhea 15329.
- 3-(3-hydroxyphenyl)propanoate + hydron + NADH(2-) + dioxygen => 3-(2,3-dihydroxyphenyl)propanoate + H2O + NAD(1-) in the cytosol. 3-(3-hydroxy-phenyl)propionate hydroxylase (EC 1.14.13.127), encoded by MEKAAHDD_00379. Rhea 24785.
- (R)-malate(2-) + NAD(1-) => CO2 + NADH(2-) + pyruvate in the cytosol. malate decarboxylating oxidoreductase (decarboxylating) (EC 1.1.1.83), encoded by MEKAAHDD_02229. Rhea 18365.
- hydron + 3-hydroxypyruvate + NADH(2-) => D-glycerate + NAD(1-) in the cytosol. Hydroxypyruvate reductase (NADH) (EC 1.1.1.26, 1.1.1.29, 1.1.1.81), encoded by MEKAAHDD_01203 or MEKAAHDD_04241. Rhea 17905.
- L-galactonate + NAD(1-) => hydron + NADH(2-) + D-tagaturonate in the cytosol. L-galactonate oxidoreductase (EC 1.1.1.), encoded by MEKAAHDD_05123. Rhea 30183.
- hydron + NADH(2-) + dioxygen + 3-phenylpropionate => 3-(cis-5,6-dihydroxycyclohexa-1,3-dienyl)propanoate + NAD(1-) in the cytosol. Phenylpropanoate Dioxygenase (EC 1.14.12.19), encoded by MEKAAHDD_03070 and MEKAAHDD_03066 and MEKAAHDD_03068 and MEKAAHDD_03067. Rhea 20357.
- H2O + NAD(1-) + phenylacetaldehyde <=> 2 hydron + NADH(2-) + phenylacetate in the cytosol. aldehyde dehydrogenase (phenylacetaldehyde, NAD) (EC 1.2.1.39, 1.2.1.5), encoded by MEKAAHDD_01908. Rhea 21392.
- trans-3-coumarate + hydron + NADH(2-) + dioxygen => trans-caffeate + H2O + NAD(1-) in the cytosol. 3-hydroxycinnamate hydroxylase (EC 1.14.13.127), encoded by MEKAAHDD_00379.
- Cholate c + NAD(1-) => 3alpha,12alpha-dihydroxy-7-oxo-5beta-cholanate + hydron + NADH(2-) in the cytosol. 7-?-hydroxysteroid dehydrogenase, encoded by MEKAAHDD_02012. Rhea 19409.
- hydron + (R)-lactaldehyde + NADPH(4-) => (R)-propane-1,2-diol + NADP(3-) in the cytosol. Propane-1,2-diol:NADP+ 1-oxidoreductase (EC 1.1.1), encoded by MEKAAHDD_00359.
- 2-oxepin-2(3H)-ylideneacetyl-CoA(4-) + 2 H2O + NADP(3-) => 3-oxo-5,6-dehydrosuberyl-CoA(5-) + 2 hydron + NADPH(4-) in the cytosol. oxepin-CoA hydrolase/ 3-oxo-5,6-dehydrosuberyl-CoA semialdehyde dehydrogenase (NADP+), encoded by MEKAAHDD_01906. Rhea 34875.
- 3-oxo-5,6-dehydrosuberyl-CoA(5-) + coenzyme A(4-) => 2,3-didehydroadipoyl-CoA(5-) + acetyl-CoA(4-) in the cytosol. 3-oxo-5,6-dehydrosuberyl-CoA thiolase (EC 2.3.1.223), encoded by MEKAAHDD_01896 and MEKAAHDD_01899. Rhea 34799.
- 2,3-didehydroadipoyl-CoA(5-) + H2O <=> (3S)-hydroxyadipyl-CoA(5-) in the cytosol. 2,3-dehydroadipyl-CoA hydratase (EC 4.2.1.17), encoded by MEKAAHDD_01900.
- (3S)-hydroxyadipyl-CoA(5-) + NAD(1-) <=> hydron + NADH(2-) + 3-oxoadipyl-CoA(5-) in the cytosol. 3-hydroxyadipyl-CoA dehydrogenase (NAD+) (EC 1.1.1.157, 1.1.1.35), encoded by MEKAAHDD_01898. Rhea 34851.
- hydron + (S)-methylmalonyl-CoA(5-) => CO2 + propionyl-CoA(4-) in the cytosol. Methylmalonyl-CoA decarboxylase (EC 4.1.1.41, 4.1.1.9), encoded by MEKAAHDD_03490. Rhea 61340.
- propionyl-CoA(4-) + succinate(2-) => propionate + succinyl-CoA(5-) in the cytosol. Propanoyl-CoA: succinate CoA-transferase (EC 2.8.3.1), encoded by MEKAAHDD_03491. Rhea 28010.
- ATP(4-) + coenzyme A(4-) + propionate => ADP(3-) + phosphate + propionyl-CoA(4-) in the cytosol. acetate-CoA ligase (ADP-forming) (EC 6.2.1.13), encoded by MEKAAHDD_04838 or MEKAAHDD_00368. Rhea 29843.
- phosphate + propionyl-CoA(4-) => coenzyme A(4-) + propanoyl phosphate(2-) in the cytosol. Phosphate acetyltransferase (EC 2.3.1.222, 2.3.1.8), encoded by MEKAAHDD_02841. Rhea 28046.
- ATP(4-) + coenzyme A(4-) + phenylacetate => adenosine 5'-monophosphate(2-) + phenylacetyl-CoA(4-) + diphosphate(3-) in the cytosol. phenylacetate-CoA ligase (EC 6.2.1.30), encoded by MEKAAHDD_01895. Rhea 20956.
- H2O + phenylacetyl-CoA(4-) => coenzyme A(4-) + hydron + phenylacetate in the cytosol. phenylacetyl-CoA thioesterase, encoded by MEKAAHDD_01897. Rhea 70427.
- acetyl-CoA(4-) + maltose <=> 1-O-acetylmaltose + coenzyme A(4-) in the cytosol. maltose O-acetyltransferase (EC 2.3.1.79), encoded by MEKAAHDD_00487. Rhea 10456.
- acetyl-CoA(4-) + D-glucopyranose <=> 6-O-acetyl-beta-D-glucose + coenzyme A(4-) in the cytosol. D-glucose O-acetyltransferase (EC 2.3.1.79), encoded by MEKAAHDD_00487.
- 2-oxobutanoate + coenzyme A(4-) => formate + propionyl-CoA(4-) in the cytosol. 2-Oxobutanoate formate lyase (EC 2.3.1, 2.3.1.54), encoded by (MEKAAHDD_00953 and MEKAAHDD_00954 and MEKAAHDD_03109) or (MEKAAHDD_00953 and MEKAAHDD_00954) or (MEKAAHDD_00953 and MEKAAHDD_03791). Rhea 28054.
- formyl-CoA(4-) + oxalate(2-) <=> formate + oxalyl-CoA(5-) in the cytosol. Formyl-CoA Transferase (EC 2.8.3.16), encoded by MEKAAHDD_02907. Rhea 16545.
- hydron + oxalyl-CoA(5-) => CO2 + formyl-CoA(4-) in the cytosol. Oxalyl-CoA decarboxylase (EC 4.1.1.8), encoded by MEKAAHDD_02906. Rhea 19333.
- H2O + oxaloacetate(2-) + propionyl-CoA(4-) => 2-methylcitrate(3-) + coenzyme A(4-) + hydron in the cytosol. 2-methylcitrate synthase (EC 2.3.3.5), encoded by MEKAAHDD_00366. Rhea 57492.
- 2-methylcitrate(3-) => (Z)-but-2-ene-1,2,3-tricarboxylate + H2O in the cytosol. 2-methylcitrate dehydratase (EC 4.2.1.79), encoded by MEKAAHDD_00367. Rhea 57496.
- (Z)-but-2-ene-1,2,3-tricarboxylate + H2O <=> (2S,3R)-3-hydroxybutane-1,2,3-tricarboxylate in the cytosol. 2-methylisocitrate dehydratase (EC 4.2.1.99), encoded by MEKAAHDD_00113. Rhea 17941.
- (2S,3R)-3-hydroxybutane-1,2,3-tricarboxylate <=> pyruvate + succinate(2-) in the cytosol. methylisocitrate lyase (EC 4.1.3.30), encoded by MEKAAHDD_00365. Rhea 16809.
- 6-phosphonato-2-dehydro-3-deoxy-D-galactate(3-) <=> glyceraldehyde 3-phosphate(2-) + pyruvate in the cytosol. 2-dehydro-3-deoxy-6-phosphogalactonate aldolase (EC 4.1.2.21, 4.1.2.55), encoded by MEKAAHDD_04387.
- glyceraldehyde 3-phosphate(2-) + H2O => D-glyceraldehyde + phosphate in the cytosol. Glyceraldehyde-3-phosphate phosphatase, encoded by MEKAAHDD_02161.
- 2-dehydro-3-deoxy-L-rhamnonate <=> (S)-lactaldehyde + pyruvate in the cytosol. 2-keto-3-deoxy-L-rhamnonate aldolase, encoded by MEKAAHDD_02792. Rhea 25784.
- hydron + (S)-lactaldehyde + NADPH(4-) => (S)-propane-1,2-diol + NADP(3-) in the cytosol. lacaldehyde reductase (S-propane-1,2-diol forming), encoded by MEKAAHDD_00359.
- 3-hydroxypropanal + hydron + NADPH(4-) <=> propane-1,3-diol + NADP(3-) in the cytosol. 1,3-propanediol dehydrogenase, encoded by MEKAAHDD_03692. Rhea 35599.
- NADP(3-) + propionyl-CoA(4-) <=> hydron + NADPH(4-) + acryloyl-CoA(4-) in the cytosol. acrylyl-CoA reductase (EC 1.3.1.-, 1.3.1.84), encoded by MEKAAHDD_03928. Rhea 26454.
- 2,5-didehydro-D-gluconate + hydron + NADH(2-) => 5-dehydro-D-gluconate + NAD(1-) in the cytosol. 2,5-diketo-D-gluconate reductase (NADH), encoded by MEKAAHDD_04241. Rhea 30103.
- 5-dehydro-D-gluconate + hydron + NADPH(4-) => D-gluconate + NADP(3-) in the cytosol. 5-dehydro-D-gluconate reductase (EC 1.1.1, 1.1.1.69), encoded by GAP. Rhea 23936.
- 3-hydroxypropanal + H2O + NAD(1-) => 3-hydroxypropionate + 2 hydron + NADH(2-) in the cytosol. 3-Hydroxypropanal Dehydrogenase, encoded by MEKAAHDD_01575. Rhea 59432.
- 2-dehydro-L-idonate + hydron + NADPH(4-) => D-gluconate + NADP(3-) in the cytosol. 2-Dehydro-L-gulonate reductase to gluconate (NADPH), encoded by MEKAAHDD_04241.
- curcumin + hydron + NADPH(4-) => dihydrocurcumin + NADP(3-) in the cytosol. NADPH-dependent curcumin reductase, encoded by MEKAAHDD_01848. Rhea 34819.
- dihydrocurcumin + hydron + NADPH(4-) => NADP(3-) + tetrahydrocurcumin in the cytosol. NADPH-dependent dihydrocurcumin reductase, encoded by MEKAAHDD_01848. Rhea 34811.
- hydron + NADH(2-) + 3-sulfolactaldehyde(1-) => 3-sulfopropanediol(1-) + NAD(1-) in the cytosol. 3-sulfolactaldehyde reductase, encoded by MEKAAHDD_04583.
- myo-inositol + dioxygen <=> D-glucopyranuronate + H2O + hydron in the cytosol. myo-Inositol:oxygen oxidoreductase (EC 1.13.99.1), encoded by MEKAAHDD_04162. Rhea 23696.
- hydron + NADPH(4-) + dioxygen + phenylacetyl-CoA(4-) => H2O + NADP(3-) + 2-(1,2-epoxy-1,2-dihydrophenyl)acetyl-CoA(4-) in the cytosol. ring 1,2-phenylacetyl-CoA epoxidase (NADPH), encoded by MEKAAHDD_01902 and MEKAAHDD_01905 and MEKAAHDD_01901 and MEKAAHDD_01904 and MEKAAHDD_01903. Rhea 32171.
- 2-(1,2-epoxy-1,2-dihydrophenyl)acetyl-CoA(4-) <=> 2-oxepin-2(3H)-ylideneacetyl-CoA(4-) in the cytosol. ring 1,2-epoxyphenylacetyl-CoA isomerase (oxepin-CoA forming), encoded by MEKAAHDD_01899. Rhea 31843.
- 2-dehydro-3-deoxy-D-arabinonate <=> (Z)-1,2-ethenediol + pyruvate in the cytosol. 2-dehydro-3-deoxy-D-arabinonate Aldolase, encoded by GAP.
- succinyl-CoA(5-) => (S)-methylmalonyl-CoA(5-) in the cytosol. Methylmalonyl-CoA mutase, encoded by MEKAAHDD_03488.
- acetoacetate + acetyl-CoA(4-) => acetoacetyl-CoA(4-) + acetate in the cytosol. acetyl-CoA:acetoacetyl-CoA transferase (EC 2.8.3.8, 2.8.3.9), encoded by MEKAAHDD_02090. Rhea 27806.
- acetyl-CoA(4-) + hexanoate => acetate + hexanoyl-CoA(4-) in the cytosol. Acetyl-CoA:hexanoate-CoA transferase (EC 2.8.3.8), encoded by GAP.
- aldehydo-D-galacturonate <=> D-tagaturonate in the cytosol. glucuronate isomerase (D-galacturonate) (EC 5.3.1.12), encoded by MEKAAHDD_03767. Rhea 27702.
- H2O + 2-hydroxy-6-oxonona-2,4-dienedioate => hydron + 2-oxopent-4-enoate + succinate(2-) in the cytosol. 2-hydroxy-6-ketonona-2,4-dienedioic acid hydrolase (EC 3.7.1.14), encoded by MEKAAHDD_00381.
- H2O + 2-oxopent-4-enoate => (S)-4-hydroxy-2-oxopentanoate in the cytosol. 2-oxopent-4-enoate hydratase (EC 4.2.1.80), encoded by MEKAAHDD_00382.
- (S)-4-hydroxy-2-oxopentanoate => acetaldehyde + pyruvate in the cytosol. 4-hydroxy-2-oxopentanoate aldolase (EC 4.1.2, 4.1.2.n4, 4.1.3.39), encoded by MEKAAHDD_00384. Rhea 22624.
- H2O + 2-hydroxy-6-oxonona-2,4,7-trienedioate => fumarate(2-) + hydron + 2-oxopent-4-enoate in the cytosol. 2-hydroxy-6-ketononotrienedioate hydrolase (EC 3.7.1.14), encoded by MEKAAHDD_00381.
- H2O + alpha,alpha-trehalose 6-phosphate(2-) => D-glucopyranose 6-phosphate(2-) + D-glucopyranose in the cytosol. trehalose-6-phosphate hydrolase (EC 3.2.1.122, 3.2.1.93), encoded by MEKAAHDD_05025. Rhea 23008.
- fructoselysine 6-phosphate(1-) + H2O <=> D-glucopyranose 6-phosphate(2-) + L-lysinium(1+) in the cytosol. Fructoselysine phosphate deglycase, encoded by MEKAAHDD_04045. Rhea 28382.
- H2O + alpha,alpha-trehalose 6-phosphate(2-) => phosphate + alpha,alpha-trehalose in the cytosol. trehalose-phosphatase (EC 3.1.3.12), encoded by MEKAAHDD_02340. Rhea 23420.
- H2O + alpha,alpha-trehalose => 2 D-glucopyranose in the cytosol. alpha,alpha-trehalase (EC 3.2.1.28), encoded by MEKAAHDD_04199.
- UDP-alpha-D-glucose(2-) <=> UDP-alpha-D-galactose(2-) in the cytosol. UDPglucose 4-epimerase (EC 5.1.3.2), encoded by MEKAAHDD_00779. Rhea 22168.
- ATP(4-) + D-mannopyranose => ADP(3-) + hydron + alpha-D-mannose 6-phosphate(2-) in the cytosol. hexokinase (D-mannose:ATP) (EC 2.7.1.1, 2.7.1.7), no gene assigned.
- H2O + alpha-D-mannose 6-phosphate(2-) => D-mannopyranose + phosphate in the cytosol. mannose 6-phosphate phosphatase, encoded by MEKAAHDD_00872 or MEKAAHDD_02161 or MEKAAHDD_04391 or MEKAAHDD_04528.
- alpha-D-mannose 1-phosphate(2-) <=> alpha-D-mannose 6-phosphate(2-) in the cytosol. phosphomannomutase (EC 5.4.2.8), encoded by MEKAAHDD_02558.
- ATP(4-) + L-ribulose => ADP(3-) + hydron + L-ribulose 5-phosphate(2-) in the cytosol. L-ribulokinase (L-ribulose) (EC 2.7.1.16), encoded by MEKAAHDD_00061. Rhea 22072.
- 2-dehydro-3-deoxy-D-gluconate + ATP(4-) => 2-dehydro-3-deoxy-6-phosphonato-D-gluconate(3-) + ADP(3-) + hydron in the cytosol. 2-dehydro-3-deoxygluconokinase (EC 2.7.1.178, 2.7.1.45), encoded by MEKAAHDD_04206. Rhea 14797.
- ATP(4-) + beta-D-fructofuranose 1-phosphate(2-) => ADP(3-) + beta-D-fructofuranose 1,6-bisphosphate(4-) + hydron in the cytosol. fructose-1-phosphate kinase (EC 2.7.1.56), encoded by MEKAAHDD_02687. Rhea 14213.
- ATP(4-) + L-fuculose => ADP(3-) + L-fuculose 1-phosphate(2-) + hydron in the cytosol. L-fuculokinase (EC 2.7.1.51), encoded by MEKAAHDD_03355. Rhea 12376.
- N-acetyl-D-mannosamine + ATP(4-) => N-acetyl-D-mannopyranosamine 6-phosphate(2-) + ADP(3-) + hydron in the cytosol. N-acetyl-D-mannosamine kinase (EC 2.7.1.60), encoded by MEKAAHDD_03896.
- N-acetyl-D-mannopyranosamine 6-phosphate(2-) <=> N-acetyl-D-glucosamine 6-phosphate(2-) in the cytosol. N-acetylmannosamine 6-phosphate epimerase (EC 5.1.3.9), encoded by MEKAAHDD_03897.
- N-acetyl-D-glucosamine 6-phosphate(2-) + H2O => acetate + alpha-D-glucosamine 6-phosphate(1-) in the cytosol. N-acetylglucosamine-6-phosphate deacetylase (EC 3.5.1.25), encoded by MEKAAHDD_00700.
- alpha-D-glucosamine 6-phosphate(1-) + H2O => beta-D-fructofuranose 6-phosphate(2-) + ammonium in the cytosol. glucosamine-6-phosphate deaminase (EC 3.5.99.6), encoded by MEKAAHDD_00701. Rhea 12172.
- 2-dehydro-3-deoxy-D-galactonate + ATP(4-) => 6-phosphonato-2-dehydro-3-deoxy-D-galactate(3-) + ADP(3-) + hydron in the cytosol. 2-dehydro-3-deoxygalactonokinase (EC 2.7.1.178, 2.7.1.58), encoded by MEKAAHDD_04388. Rhea 16525.
- ATP(4-) + fructosyllysine(1+) => ADP(3-) + fructoselysine 6-phosphate(1-) + hydron in the cytosol. Fructoselysine Kinase, encoded by MEKAAHDD_04047. Rhea 28378.
- ATP(4-) + alpha-D-ribose 1-phosphate(2-) => ADP(3-) + hydron + alpha-D-ribose 1,5-bisphosphate(4-) in the cytosol. ribose 1-phosphokinase, no gene assigned. Rhea 29775.
- ATP(4-) + alpha-D-ribose 1,5-bisphosphate(4-) => ADP(3-) + 5-O-phosphonato-alpha-D-ribofuranosyl diphosphate(5-) in the cytosol. ribose-1,5-bisphosphokinase (EC 2.7.4.23), encoded by MEKAAHDD_04859. Rhea 20109.
- ATP(4-) + L-rhamnulose => ADP(3-) + hydron + L-rhamnulose 1-phosphate(2-) in the cytosol. rhamnulokinase (EC 2.7.1.5), encoded by MEKAAHDD_04612. Rhea 20117.
- ATP(4-) + L-xylulose => ADP(3-) + hydron + L-xylulose 5-phosphate(2-) in the cytosol. L-xylulokinase (EC 2.7.1.53), encoded by MEKAAHDD_00061 or MEKAAHDD_04268. Rhea 18869.
- ATP(4-) + 6-deoxy-6-sulfo-D-fructofuranose(1-) => ADP(3-) + hydron + 6-deoxy-6-sulfo-D-fructofuranose 1-phosphate(3-) in the cytosol. 6-deoxy-6-sulfofructose kinase, encoded by MEKAAHDD_04584. Rhea 40443.
- 6-deoxy-6-sulfo-D-fructofuranose 1-phosphate(3-) => glycerone phosphate(2-) + 3-sulfolactaldehyde(1-) in the cytosol. 6-deoxy-6-sulfofructose-1-phosphate aldolase, encoded by MEKAAHDD_04582.
- ATP(4-) + methylphosphonate(1-) => adenine + alpha-D-ribose 1-methylphosphonate 5-triphosphate(5-) in the cytosol. ?-D-ribose 1-methylphosphonate 5-triphosphate synthase, encoded by MEKAAHDD_04861 and MEKAAHDD_04865 and MEKAAHDD_04864 and MEKAAHDD_04866. Rhea 34679.
- H2O + alpha-D-ribose 1-methylphosphonate 5-triphosphate(5-) => hydron + diphosphate(3-) + alpha-D-ribose 1-methylphosphonate 5-phosphate(3-) in the cytosol. RPnTP hydrolase, encoded by MEKAAHDD_04860. Rhea 34683.
- alpha-D-ribose 1-methylphosphonate 5-phosphate(3-) => methane + 5-phosphonato-alpha-D-ribose cyclic-1,2-phosphate(3-) in the cytosol. carbon-phosphorous lyase, encoded by MEKAAHDD_04863.
- H2O + 5-phosphonato-alpha-D-ribose cyclic-1,2-phosphate(3-) => hydron + alpha-D-ribose 1,5-bisphosphate(4-) in the cytosol. 5-phospho-?-D-ribosyl 1,2-cyclic phosphate phosphodiesterase, encoded by MEKAAHDD_04857. Rhea 34795.
- aldehydo-D-allose + ATP(4-) => ADP(3-) + D-allose 6-phosphate(2-) + hydron in the cytosol. Allose kinase (EC 2.7.1.55), encoded by GAP. Rhea 14805.
- D-allose 6-phosphate(2-) <=> D-psicose 6-phosphate(2-) in the cytosol. Allose 6-phosphate isomerase (EC 5.3.1.6), encoded by GAP. Rhea 28430.
- D-ribulose 5-phosphate(2-) <=> aldehydo-D-arabinose 5-phosphate(2-) in the cytosol. arabinose-5-phosphate isomerase (EC 5.3.1.13), encoded by MEKAAHDD_03876 or MEKAAHDD_03250. Rhea 23104.
- L-rhamnopyranose <=> L-rhamnulose in the cytosol. L-rhamnose isomerase (EC 5.3.1.14), encoded by MEKAAHDD_04611. Rhea 23160.
- L-tartrate(2-) => H2O + oxaloacetate(2-) in the cytosol. L(+)-tartrate dehydratase (EC 4.2.1.32), encoded by MEKAAHDD_03738 and MEKAAHDD_03737. Rhea 15413.
- D-mannonate => 2-dehydro-3-deoxy-D-gluconate + H2O in the cytosol. D-mannonate hydrolyase (EC 4.2.1.8), encoded by MEKAAHDD_05080. Rhea 20097.
- D-altronate => 2-dehydro-3-deoxy-D-gluconate + H2O in the cytosol. altronate hydrolase (EC 4.2.1.7), encoded by MEKAAHDD_03766. Rhea 15957.
- H2O + lactose => alpha-D-galactose + D-glucopyranose in the cytosol. b-galactosidase (EC 3.2.1.108, 3.2.1.23), encoded by MEKAAHDD_00376.
- D-xylopyranose <=> D-xylulose in the cytosol. xylose isomerase (EC 5.3.1.5), encoded by MEKAAHDD_04253.
- 2-phosphonatoglycolate(3-) + H2O => glycolate + phosphate in the cytosol. Phosphoglycolate phosphatase (EC 3.1.3.18), encoded by MEKAAHDD_04058. Rhea 14369.
- glycolate + ubiquinone-8 => glyoxylate + ubiquinol-8 in the cytosol. Glycolate oxidase, encoded by MEKAAHDD_03655 and MEKAAHDD_03654 and MEKAAHDD_03653.
- glycolate + menaquinone-8 => glyoxylate + menaquinol-8 in the cytosol. Glycolate oxidase, encoded by MEKAAHDD_03655 and MEKAAHDD_03654 and MEKAAHDD_03653.
- 2-demethylmenaquinone-8 + glycolate => 2-demethylmenaquinol-8 + glyoxylate in the cytosol. Glycolate oxidase, encoded by MEKAAHDD_03655 and MEKAAHDD_03654 and MEKAAHDD_03653.
- adenosine + H2O => adenine + D-ribofuranose in the cytosol. adenosine hydrolase (EC 3.2.2.1, 3.2.2.7, 3.2.2.8), encoded by MEKAAHDD_00027. Rhea 18669.
- aldehydo-L-arabinose <=> L-ribulose in the cytosol. L-arabinose isomerase (EC 5.3.1.4, 5.3.1.5), encoded by MEKAAHDD_00060.
- alpha-L-fucose <=> L-fuculose in the cytosol. L-fucose isomerase (EC 5.3.1.3), encoded by MEKAAHDD_03354.
- H2O + 2-O-(6-phospho-alpha-D-mannosyl)-D-glycerate => D-glycerate + alpha-D-mannose 6-phosphate(2-) in the cytosol. 2-O-alpha-mannosyl-6-phosphate-D-glycerate hydrolase (EC 3.2.1.170), encoded by MEKAAHDD_00752. Rhea 27866.
- N-acetyl-beta-muramate 6-phosphate + H2O => N-acetyl-D-glucosamine 6-phosphate(2-) + (R)-lactate in the cytosol. N-acetylmuramate 6-phosphate hydrolase (EC 4.2.1.126), encoded by MEKAAHDD_02960.
- cytidine + H2O => cytosine + D-ribofuranose in the cytosol. Cytidine hydrolase (EC 3.2.2.3, 3.2.2.8), encoded by MEKAAHDD_02681 or MEKAAHDD_00678 or MEKAAHDD_00027. Rhea 27958.
- 2-oxoglutarate(2-) + dioxygen + taurine => ammonioacetaldehyde + CO2 + hydron + sulfite + succinate(2-) in the cytosol. Taurine dioxygenase (EC 1.14.11.17), encoded by MEKAAHDD_00396.
- 2-deoxy-alpha-D-ribose 1-phosphate(2-) <=> 2-deoxy-D-ribofuranose 5-phosphate(2-) in the cytosol. phosphopentomutase 2 (deoxyribose) (EC 5.4.2.7), encoded by MEKAAHDD_05150. Rhea 27658.
- 2-deoxy-D-ribofuranose 5-phosphate(2-) => acetaldehyde + glyceraldehyde 3-phosphate(2-) in the cytosol. deoxyribose-phosphate aldolase (EC 4.1.2.4), encoded by MEKAAHDD_05148.
- N-acetyl-beta-neuraminate => N-acetyl-D-mannosamine + pyruvate in the cytosol. N-Acetylneuraminate lyase (EC 4.1.3.3), encoded by MEKAAHDD_03899.
- D-glucarate(2-) => 5-dehydro-4-deoxy-D-glucarate(2-) + H2O in the cytosol. glucarate dehydratase (EC 4.2.1.40), encoded by MEKAAHDD_03340 or MEKAAHDD_03339. Rhea 14573.
- 5-dehydro-4-deoxy-D-glucarate(2-) => 2-hydroxy-3-oxopropanoate + pyruvate in the cytosol. 5-dehydro-4-deoxyglucarate aldolase (EC 4.1.2.20), encoded by MEKAAHDD_03800. Rhea 27726.
- 3-hydroxypyruvate <=> 2-hydroxy-3-oxopropanoate in the cytosol. hydroxypyruvate isomerase (EC 5.3.1.22), encoded by MEKAAHDD_00536. Rhea 11952.
- arbutin 6-phosphate(2-) + H2O => D-glucopyranose 6-phosphate(2-) + hydroquinone in the cytosol. Arbutin 6-phosphate glucohydrolase (EC 3.2.1.86), encoded by MEKAAHDD_03473 or MEKAAHDD_04414 or MEKAAHDD_03258.
- 6 H2O + myo-inositol hexakisphosphate(12-) => myo-inositol + 6 phosphate in the periplasm. Phytase (periplasm), encoded by MEKAAHDD_01077.
- H2O + alpha,alpha-trehalose => 2 D-glucopyranose in the periplasm. alpha,alpha-trehalase (periplasm) (EC 3.2.1.28), encoded by MEKAAHDD_01414.
- L-lyxopyranose => L-xylulose in the cytosol. Lyxose isomerase (EC 5.3.1.-), encoded by MEKAAHDD_04611. Rhea 28058.
- beta-D-galactose => alpha-D-galactose in the periplasm. aldose-1-epimerase (EC 5.1.3.3), encoded by MEKAAHDD_00776. Rhea 28675.
- H2O + UDP-alpha-D-galactose(2-) => alpha-D-galactose 1-phosphate(2-) + 2 hydron + uridine 5'-monophosphate(2-) in the periplasm. UDPgalactose pyrophosphohydrolase (EC 3.6.1.45), encoded by MEKAAHDD_00511.
- alpha-D-galactose 1-phosphate(2-) + H2O => alpha-D-galactose + phosphate in the periplasm. D-galactose 1-phosphatase (EC 3.1.3.94), encoded by MEKAAHDD_01097.
- H2O + UDP-N-acetyl-alpha-D-glucosamine(2-) => N-acetyl-alpha-D-glucosamine 1-phosphate(2-) + 2 hydron + uridine 5'-monophosphate(2-) in the periplasm. UDP-N-acetyl-D-glucosamine pyrophosphohydrolase (periplasm) (EC 3.6.1.45), encoded by MEKAAHDD_00511. Rhea 29547.
- N-acetyl-alpha-D-glucosamine 1-phosphate(2-) + H2O => N-acetyl-D-glucosamine + phosphate in the periplasm. N-acetyl-D-glucosamine 1-phosphatase (periplasm) (EC 3.1.3.10), no gene assigned.
- H2O + UDP-N-acetyl-alpha-D-galactosamine(2-) => N-acetyl-alpha-D-galactosamine 1-phosphate(2-) + 2 hydron + uridine 5'-monophosphate(2-) in the periplasm. UDP-N-acetyl-D-galactosamine pyrophosphohydrolase (periplasm) (EC 3.6.1.45), encoded by MEKAAHDD_00511. Rhea 29851.
- N-acetyl-alpha-D-galactosamine 1-phosphate(2-) + H2O => N-acetyl-alpha-D-galactosamine + phosphate in the periplasm. N-acetyl-D-galactosamine 1-phosphatase (periplasm) (EC 3.1.3.10), no gene assigned.
- H2O + UDP-alpha-D-glucuronate(3-) => 1-phosphonato-alpha-D-glucuronate(3-) + 2 hydron + uridine 5'-monophosphate(2-) in the periplasm. UDP-D-glucuronate pyrophosphohydrolase (periplasm), encoded by MEKAAHDD_00511. Rhea 29559.
- 1-phosphonato-alpha-D-glucuronate(3-) + H2O => D-glucopyranuronate + phosphate in the periplasm. Glucuronate 1-phosphate phosphatase (periplasm), no gene assigned.
- H2O + lactose => alpha-D-galactose + D-glucopyranose in the periplasm. b-galactosidase (EC 3.2.1.108, 3.2.1.23), encoded by MEKAAHDD_02650.
- D-arabinopyranose <=> D-ribulose in the cytosol. L-fucose isomerase (EC 5.3.1.3), encoded by MEKAAHDD_03354. Rhea 13849.
- H2O + D-ribofuranose 5-phosphate(2-) => phosphate + D-ribofuranose in the periplasm. ribose 5-phosphate phosphatase, encoded by MEKAAHDD_04823 or MEKAAHDD_00411. Rhea 29471.
- H2O + uridine => D-ribofuranose + uracil in the cytosol. Uridine hydrolase (EC 3.2.2.3), encoded by MEKAAHDD_02681 or MEKAAHDD_00678 or MEKAAHDD_00027. Rhea 15577.
- galactarate(2-) => 5-dehydro-4-deoxy-D-glucarate(2-) + H2O in the cytosol. galactarate dehydratase (EC 4.2.1.42), encoded by MEKAAHDD_03802. Rhea 16005.
- glycerol 2-phosphate(2-) + H2O => glycerol + phosphate in the periplasm. glycerol 2-phosphate phosphatase (periplasmic) (EC 3.1.3.19), encoded by MEKAAHDD_04823 or MEKAAHDD_00411. Rhea 13105.
- H2O + UDP-alpha-D-glucose(2-) => D-glucopyranose 1-phosphate(2-) + 2 hydron + uridine 5'-monophosphate(2-) in the periplasm. UDPglucose pyrophosphohydrolase (EC 3.6.1.45, 3.6.1.8, 3.6.1.9), encoded by MEKAAHDD_00511.
- D-galactonate => 2-dehydro-3-deoxy-D-galactonate + H2O in the cytosol. galactonate dehydratase (EC 4.2.1.140, 4.2.1.6), encoded by MEKAAHDD_04386. Rhea 18649.
- 2-deoxy-D-glucopyranose 6-phosphate(2-) + H2O => 2-deoxy-D-glucopyranose + phosphate in the cytosol. 2-deoxyglucose-6-phosphatase (EC 3.1.3.68), encoded by MEKAAHDD_04528 or MEKAAHDD_02161 or MEKAAHDD_02837 or MEKAAHDD_00475. Rhea 22236.
- 6-phosphonato-beta-D-glucosyl-(1->4)-D-glucose(2-) + H2O => D-glucopyranose 6-phosphate(2-) + D-glucopyranose in the cytosol. 6-phospho-beta-glucosidase, encoded by MEKAAHDD_02169 or MEKAAHDD_03258 or MEKAAHDD_04414. Rhea 10772.
- D-tartrate(2-) => H2O + oxaloacetate(2-) in the cytosol. D(-)-tartrate dehydratase (EC 4.2.1.81), encoded by MEKAAHDD_04887. Rhea 18289.
- psicosyllysine(1+) <=> fructosyllysine(1+) in the cytosol. fructoselysine 3-epimerase, encoded by MEKAAHDD_04046. Rhea 28390.
- c-di-GMP(2-) + H2O => pGpG(3-) + hydron in the cytosol. cyclic bis(3->5')diguanylate phosphodiesterase, encoded by MEKAAHDD_03030 or MEKAAHDD_01806 or MEKAAHDD_04205 or MEKAAHDD_01557 or MEKAAHDD_00345. Rhea 24902.
- 6-phosphonatooxy-D-gluconate + H2O => D-gluconate + phosphate in the cytosol. Phosphogluconate phosphatase, encoded by MEKAAHDD_04408 or MEKAAHDD_03231.
- glycerol 2-phosphate(2-) + H2O => glycerol + phosphate in the cytosol. glycerol-2-phosphate phosphatase (EC 3.1.3.19), encoded by MEKAAHDD_03061. Rhea 13105.
- 2,2'-dithiodiethanol + 2 glutathionate(1-) => glutathione disulfide(2-) + 2 mercaptoethanol in the cytosol. 2-hydroxyethyldisulfide reductase, encoded by MEKAAHDD_03673 or MEKAAHDD_02846.
- D-5-phenylhydantoin + H2O => N-carbamoyl-D-phenylglycine in the cytosol. phenylhydantoinase, encoded by MEKAAHDD_03445. Rhea 51664.
- 3,4-dihydroxyphenylacetyl-CoA(4-) + H2O => (3,4-dihydroxyphenyl)acetate + coenzyme A(4-) + hydron in the cytosol. hydroxyphenylacetyl-CoA thioesterase, encoded by MEKAAHDD_01897. Rhea 70419.
- diacetylchitobiose-6'-phosphate(2-) + H2O => acetate + N'-monoacetylchitobiose-6'-phosphate(1-) in the cytosol. chito-oligosaccharide mono-deacetylase, encoded by MEKAAHDD_02168. Rhea 35083.
- H2O + N'-monoacetylchitobiose-6'-phosphate(1-) => N-acetyl-D-glucosamine 6-phosphate(2-) + 2-ammonio-2-deoxy-D-glucopyranose in the cytosol. monoacetylchitobiose-6-phosphate hydrolase, encoded by MEKAAHDD_02169. Rhea 35087.
- D-erythrose 4-phosphate(2-) + H2O => D-erythrose + phosphate in the cytosol. erythrose-4-phosphate phosphatase, encoded by MEKAAHDD_00872 or MEKAAHDD_02837 or MEKAAHDD_03231 or MEKAAHDD_04528 or MEKAAHDD_02161. Rhea 66376.
- H2O + D-ribulose 5-phosphate(2-) => phosphate + D-ribulose in the cytosol. Ribulose-5-Phosphate Phosphatase, encoded by MEKAAHDD_02837.
- 3-phosphonatooxypyruvate(3-) + H2O => 3-hydroxypyruvate + phosphate in the cytosol. 3-phosphohydroxypyruvate phosphatase, encoded by MEKAAHDD_02242. Rhea 35543.
- H2O + 3-(alpha-D-6-sulfoquinovosyl)-sn-glycerol(1-) => glycerol + 6-sulfo-alpha-D-quinovose(1-) in the cytosol. sulfoquinovosidase, encoded by MEKAAHDD_04579. Rhea 70727.
- 6-sulfo-alpha-D-quinovose(1-) => 6-deoxy-6-sulfo-D-fructofuranose(1-) in the cytosol. sulfoquinovose isomerase, encoded by MEKAAHDD_04581.
- beta-D-fructofuranose 1-phosphate(2-) + H2O => beta-D-fructofuranose + phosphate in the cytosol. D-fructose 1-phosphate phosphatase, encoded by MEKAAHDD_03231 or MEKAAHDD_02837 or MEKAAHDD_00872 or MEKAAHDD_04391.
- D-xylonate <=> 2-dehydro-3-deoxy-D-arabinonate + H2O in the cytosol. D-xylonate dehydratase, encoded by GAP. Rhea 19157.
- L-rhamnonate <=> H2O + 2-dehydro-3-deoxy-L-rhamnonate in the cytosol. L-rhamnonate dehydratase, encoded by GAP. Rhea 23080.

Subsystem: Alternate Carbon Metabolism